One subsystem of Lactobacillus_reuteri_MM4_1A_ (opencobra/cobratoolbox), a genome-scale metabolic model of Limosilactobacillus reuteri MM4-1A: 133 reactions and 113 genes.

1. DM atp(c)
   H2O + ATP → H+ + phosphate + ADP  (cytosol)

2. DNA replication
   → DNA replication  (cytosol)
   Genes: 548485.3.peg.1040 and 548485.3.peg.1132 and 548485.3.peg.1139 and 548485.3.peg.1144 and 548485.3.peg.1145 and 548485.3.peg.1154 and 548485.3.peg.1168 and 548485.3.peg.1171 and 548485.3.peg.1172 and 548485.3.peg.1443 and 548485.3.peg.1515 and 548485.3.peg.1530 and 548485.3.peg.1683 and 548485.3.peg.1689 and 548485.3.peg.335 and 548485.3.peg.337 and 548485.3.peg.338 and 548485.3.peg.341 and 548485.3.peg.342 and 548485.3.peg.820 and 548485.3.peg.821

3. Protein biosynthesis
   → Protein biosynthesis  (cytosol)
   Genes: 548485.3.peg.1 and 548485.3.peg.1041 and 548485.3.peg.1042 and 548485.3.peg.1074 and 548485.3.peg.1081 and 548485.3.peg.1115 and 548485.3.peg.1118 and 548485.3.peg.1130 and 548485.3.peg.1131 and 548485.3.peg.1390 and 548485.3.peg.1397 and 548485.3.peg.1417 and 548485.3.peg.1445 and 548485.3.peg.1446 and 548485.3.peg.1457 and 548485.3.peg.1468 and 548485.3.peg.1469 and 548485.3.peg.1476 and 548485.3.peg.1485 and 548485.3.peg.1496 and 548485.3.peg.1498 and 548485.3.peg.1516 and 548485.3.peg.1523 and 548485.3.peg.1534 and 548485.3.peg.1539 and 548485.3.peg.1572 and 548485.3.peg.1597 and 548485.3.peg.1701 and 548485.3.peg.1702 and 548485.3.peg.1706 and 548485.3.peg.1710 and 548485.3.peg.1713 and 548485.3.peg.1839 and 548485.3.peg.1844 and 548485.3.peg.247 and 548485.3.peg.332 and 548485.3.peg.334 and 548485.3.peg.336 and 548485.3.peg.343 and 548485.3.peg.399 and 548485.3.peg.425 and 548485.3.peg.442 and 548485.3.peg.459 and 548485.3.peg.498 and 548485.3.peg.502 and 548485.3.peg.531 and 548485.3.peg.777 and 548485.3.peg.778 and 548485.3.peg.781 and 548485.3.peg.782 and 548485.3.peg.783 and 548485.3.peg.784 and 548485.3.peg.785 and 548485.3.peg.786 and 548485.3.peg.787 and 548485.3.peg.788 and 548485.3.peg.789 and 548485.3.peg.790 and 548485.3.peg.791 and 548485.3.peg.792 and 548485.3.peg.793 and 548485.3.peg.794 and 548485.3.peg.795 and 548485.3.peg.796 and 548485.3.peg.797 and 548485.3.peg.798 and 548485.3.peg.799 and 548485.3.peg.800 and 548485.3.peg.801 and 548485.3.peg.805 and 548485.3.peg.806 and 548485.3.peg.807 and 548485.3.peg.809 and 548485.3.peg.814 and 548485.3.peg.815 and 548485.3.peg.823 and 548485.3.peg.824 and 548485.3.peg.825 and 548485.3.peg.922 and 548485.3.peg.992

4. RNA transcription
   → RNA transcription  (cytosol)
   Genes: 548485.3.peg.1084 and 548485.3.peg.1133 and 548485.3.peg.1156 and 548485.3.peg.1529 and 548485.3.peg.1537 and 548485.3.peg.322 and 548485.3.peg.323 and 548485.3.peg.344 and 548485.3.peg.773 and 548485.3.peg.774 and 548485.3.peg.808 and 548485.3.peg.974

Boundary reactions, cytosol, leaves the system: cardiolipin (tetratetradecanoyl, n-C14:0); cardiolipin (tetrahexadecanoyl, n-C16:0); cardiolipin (tetraoctadecanoyl, n-C18:0); cardiolipin (14-methyl-pentadecanoyl, iso-C16); Produced biomass.

Boundary reactions, cytosol, both ways: 4,5-dihydroxy-2,3-pentanedione; 5,6-Dimethylbenzimidazole.

Boundary reactions, extracellular space, both ways: 1,2-Diacyl-sn-glycerol (dioctadecanoyl, n-C18:0); meso-2,6-Diaminoheptanedioate; 2-Oxobutanoate; 4-hydroxybenzoate; acetate; Adenine; D-alanine; L-alanine; L-argininium(1+); L-asparagine; Biotin; calcium(2+); L-cysteinylglycine; Chloride; Co2+; cytosine; Cu2+; L-cysteine; Cytidine; 2-deoxyadenosine; laurate; glycochenodeoxycholate; Deoxyguanosine; ethanol; Fe2+; Fe3+; Folate; D-Galactose; glycocholate; D-glucose; L-glutamine; L-glutamate(1-); Glycine; Glycerol; Guanine; proton; Water; Hexadecanoate (n-C16:0); L-histidine; Hypoxanthine; L-isoleucine; potassium; L-leucine; L-lysinium(1+); Maltose; L-methionine; magnesium; Mn2+; Menaquinone 8; Sodium; Nicotinate; NMN; Nitrite; octadecanoate (n-C18:0); octadecenoate (n-C18:1); Ornithine; Protoheme; hydrogenphosphate; (R)-Pantothenate; L-proline; Putrescine; D-ribose; Riboflavin; L-serine; Siroheme; sulfate; Spermidine; Sucrose; taurocholate; taurochenodeoxycholate; Thiamin; L-threonine; Thymidine; L-tryptophan; tetradecanoate (n-C14:0); L-tyrosine; uracil; L-valine; Xanthine; aldehydo-D-xylose; Zinc.

Boundary reactions, extracellular space, leaves the system: Propane-1,3-diol; chenodeoxycholate; acetaldehyde; 2-Oxoglutarate; L-alanyl-L-threonine; Allantoin; L-arabinose; Arsenobetaine; Cadmium; Cholate; carbon dioxide; crotonobetaine; Dextrin; 2-deoxy-D-ribose; galactitol; gamma-butyrobetaine; D-gluconate; glycine betaine; Hydrogen; Hg2+; indole-3-acetate; Inosine; (R)-lactate; (S)-lactate; (S)-malate(2-); mannotriose (beta-1,4); Melibiose; D-Methionine; L-methionine-R-sulfoxide; L-Methionine Sulfoxide; Ammonium; Nitrate; O2; Lead; Raffinose; D-serine; Stachyose; Succinate; Taurine; Urea; Uridine.

Genes: 548485.3.peg.1040, 548485.3.peg.1132, 548485.3.peg.1139, 548485.3.peg.1144, 548485.3.peg.1145, 548485.3.peg.1154, 548485.3.peg.1168, 548485.3.peg.1171, 548485.3.peg.1172, 548485.3.peg.1443, 548485.3.peg.1515, 548485.3.peg.1530, 548485.3.peg.1683, 548485.3.peg.1689, 548485.3.peg.335, 548485.3.peg.337, 548485.3.peg.338, 548485.3.peg.341, 548485.3.peg.342, 548485.3.peg.820, 548485.3.peg.821, 548485.3.peg.1, 548485.3.peg.1041, 548485.3.peg.1042, 548485.3.peg.1074, 548485.3.peg.1081, 548485.3.peg.1115, 548485.3.peg.1118, 548485.3.peg.1130, 548485.3.peg.1131, 548485.3.peg.1390, 548485.3.peg.1397, 548485.3.peg.1417, 548485.3.peg.1445, 548485.3.peg.1446, 548485.3.peg.1457, 548485.3.peg.1468, 548485.3.peg.1469, 548485.3.peg.1476, 548485.3.peg.1485, 548485.3.peg.1496, 548485.3.peg.1498, 548485.3.peg.1516, 548485.3.peg.1523, 548485.3.peg.1534, 548485.3.peg.1539, 548485.3.peg.1572, 548485.3.peg.1597, 548485.3.peg.1701, 548485.3.peg.1702, 548485.3.peg.1706, 548485.3.peg.1710, 548485.3.peg.1713, 548485.3.peg.1839, 548485.3.peg.1844, 548485.3.peg.247, 548485.3.peg.332, 548485.3.peg.334, 548485.3.peg.336, 548485.3.peg.343, 548485.3.peg.399, 548485.3.peg.425, 548485.3.peg.442, 548485.3.peg.459, 548485.3.peg.498, 548485.3.peg.502, 548485.3.peg.531, 548485.3.peg.777, 548485.3.peg.778, 548485.3.peg.781, 548485.3.peg.782, 548485.3.peg.783, 548485.3.peg.784, 548485.3.peg.785, 548485.3.peg.786, 548485.3.peg.787, 548485.3.peg.788, 548485.3.peg.789, 548485.3.peg.790, 548485.3.peg.791, 548485.3.peg.792, 548485.3.peg.793, 548485.3.peg.794, 548485.3.peg.795, 548485.3.peg.796, 548485.3.peg.797, 548485.3.peg.798, 548485.3.peg.799, 548485.3.peg.800, 548485.3.peg.801, 548485.3.peg.805, 548485.3.peg.806, 548485.3.peg.807, 548485.3.peg.809, 548485.3.peg.814, 548485.3.peg.815, 548485.3.peg.823, 548485.3.peg.824, 548485.3.peg.825, 548485.3.peg.922, 548485.3.peg.992, 548485.3.peg.1084, 548485.3.peg.1133, 548485.3.peg.1156, 548485.3.peg.1529, 548485.3.peg.1537, 548485.3.peg.322, 548485.3.peg.323, 548485.3.peg.344, 548485.3.peg.773, 548485.3.peg.774, 548485.3.peg.808, 548485.3.peg.974

Subsystem: Exchange/demand reaction